One subsystem of Path2Models BMID000000141717, a genome-scale metabolic model of Flavobacterium branchiophilum (strain FL-15): 3 reactions and 7 genes.
The model assigns no subsystems; reactions are grouped by the KEGG pathway of their KEGG reaction, so a group may be only a fragment of its pathway. Arrows are two-way because the pipeline did not curate directions.

reaction | equation | compartment | EC | gene rule | PMID
L-Phenylalanine:2-oxoglutarate aminotransferase | 2-oxoglutarate + L-phenylalanine <=> keto-phenylpyruvate + L-glutamate | intracellular | 2.6.1.1, 2.6.1.24, 2.6.1.42, 2.6.1.5, 2.6.1.57, 2.6.1.58, 2.6.1.60, 2.6.1.7, 2.6.1.9 | FBFL15_1651 or FBFL15_0639 or FBFL15_1891 or MetaCyc_GHGD_639_MONOMER or MetaCyc_GHGD_1297_MONOMER or MetaCyc_GHGD_1891_MONOMER or MetaCyc_GHGD_2647_MONOMER | -
L-phenylalanine:pyruvate aminotransferase | pyruvate + L-phenylalanine <=> keto-phenylpyruvate + L-alanine zwitterion | intracellular | 2.6.1.58 | FBFL15_0639 or FBFL15_1651 or FBFL15_1891 | -
(S)-2-Amino-6-oxohexanoate hydro-lyase (spontaneous) | H(+) + H2O + L-1-piperideine-6-carboxylate <=> allysine zwitterion | intracellular | 1.4.1.18 | - | -

Genes: FBFL15_1651, FBFL15_0639, FBFL15_1891, MetaCyc_GHGD_639_MONOMER, MetaCyc_GHGD_1297_MONOMER, MetaCyc_GHGD_1891_MONOMER, MetaCyc_GHGD_2647_MONOMER

Subsystem: Tropane, piperidine and pyridine alkaloid biosynthesis